One subsystem of AGORA2 Helicobacter pylori Hp P 4c, a genome-scale metabolic model of Helicobacter pylori Hp P 4c, version 2.01: 149 reactions and 34 genes.
Reactions are grouped by the subsystem they have in other AGORA2 strains.

1. S-adenosylhomocysteine nucleosidase, EC 3.2.2.9
   S-Adenosyl-L-homocysteine + H2O => Adenine + S-Ribosyl-L-homocysteine  (cytoplasm)

2. 14-methyl-hexa-decanoyl-ACP[acyl-carrier-protein] transferase, EC 2.3.1.180
   14-methyl-hexa-decanoyl-ACP + CoA <=> acyl carrier protein + fa12coa,Anteiso-C17:0 CoA Anteisoheptadecanoyl-CoA  (cytoplasm)
   Genes: AYS34_RS01540 or WP_001198984.1

3. 2-methylbutanoyl-CoA[acyl-carrier-protein] transferase, EC 2.3.1.180
   2-methylbutanoyl-CoA(4-) + acyl carrier protein <=> 2-methylbutanoyl-ACP,2-methylbutyryl-ACP + CoA  (cytoplasm)
   Genes: WP_001198984.1 or AYS34_RS01540

4. 12-methyl-tetra-decanoyl-ACP[acyl-carrier-protein] transferase, EC 2.3.1.180
   12-methyl-tetra-decanoyl-ACP + CoA <=> acyl carrier protein + fa4coa,Anteiso-C15:0 CoA Anteisopentadecanoyl-CoA  (cytoplasm)
   Genes: WP_001198984.1 or AYS34_RS01540

5. 2-methylpropionyl-CoA[acyl-carrier-protein] transferase, EC 2.3.1.180
   acyl carrier protein + isobutyryl-CoA(4-) <=> 2-methylpropionyl-ACP,isobutyryl-ACP + CoA  (cytoplasm)
   Genes: WP_001198984.1 or AYS34_RS01540

6. 14-methyl-pentadecanoyl-ACP[acyl-carrier-protein] transferase, EC 2.3.1.180
   14-methyl-pentadecanoyl-ACP + CoA <=> acyl carrier protein + fa6coa,Iso-C16:0 CoA Isohexadecanoyl-CoA  (cytoplasm)
   Genes: AYS34_RS01540 or WP_001198984.1

7. 15-methyl-hexa-decanoyl-ACP[acyl-carrier-protein] transferase, EC 2.3.1.180
   15-methyl-hexa-decanoyl-ACP + CoA <=> acyl carrier protein + fa11coa, Iso-C17:0 CoA Isoheptadecanoyl-CoA  (cytoplasm)
   Genes: WP_001198984.1 or AYS34_RS01540

8. 13-methyl-tetra-decanoyl-ACP[acyl-carrier-protein] transferase, EC 2.3.1.180
   13-methyl-tetra-decanoyl-ACP + CoA <=> acyl carrier protein + fa3coa,Iso-C15:0 CoA Isopentadecanoyl-CoA  (cytoplasm)
   Genes: AYS34_RS01540 or WP_001198984.1

9. 12-methyl-tridecanoyl-ACP[acyl-carrier-protein] transferase, EC 2.3.1.180
   12-methyl-tridecanoyl-ACP + CoA <=> acyl carrier protein + fa1coa,Iso-C14:0 CoA Isotetradecanoyl-CoA  (cytoplasm)
   Genes: AYS34_RS01540 or WP_001198984.1

10. 3-methylbutanoyl-CoA[acyl-carrier-protein] transferase, EC 2.3.1.180
   acyl carrier protein + Isovaleryl-CoA <=> 3-methylbutanoyl-ACP,isovaleryl-ACP + CoA  (cytoplasm)
   Genes: WP_001198984.1 or AYS34_RS01540

11. Malonyl CoAacyl carrier protein S malonyltransferase
   acyl carrier protein + Malonyl-CoA => CoA + Malonyl-[acyl-carrier protein]  (cytoplasm)
   Genes: AYS34_RS01540 or WP_001198984.1

12. hexadecanoyl-ACP[acyl-carrier-protein] transferase, EC 2.3.1.180
   CoA + Palmitoyl-ACP (n-C16:0ACP) <=> acyl carrier protein + Palmitoyl-CoA (n-C16:0CoA)  (cytoplasm)
   Genes: AYS34_RS01540 or WP_001198984.1

13. stearyl-ACP[acyl-carrier-protein] transferase, EC 2.3.1.180
   CoA + Octadecanoyl-ACP (n-C18:0ACP) <=> acyl carrier protein + Stearoyl-CoA (n-C18:0CoA)  (cytoplasm)
   Genes: AYS34_RS01540 or WP_001198984.1

14. tetradecanoyl-ACP[acyl-carrier-protein] transferase, EC 2.3.1.180
   CoA + Myristoyl-ACP (n-C14:0ACP) <=> acyl carrier protein + Tetradecanoyl-CoA (n-C14:0CoA)  (cytoplasm)
   Genes: WP_001198984.1 or AYS34_RS01540

15. myristoyl-1-acylglycerol-3-phosphate O-acyltransferase, EC 2.3.1.51
   1-tetradecanoyl-sn-glycerol 3-phosphate + Tetradecanoyl-CoA (n-C14:0CoA) => CoA + 1,2-ditetradecanoyl-sn-glycerol 3-phosphate  (cytoplasm)
   Genes: WP_000841244.1 or AYS34_RS07895

16. CDP-diacylglycerol synthetase (n-C14:0), EC 2.7.7.41
   CTP + H+ + 1,2-ditetradecanoyl-sn-glycerol 3-phosphate => CDP-1,2-ditetradecanoylglycerol + Diphosphate  (cytoplasm)
   Genes: AYS34_RS08085 or WP_000656951.1 or AYS34_RS02150

17. CDP-Diacylglycerol pyrophostatase (n-C14:0), EC 3.6.1.26
   CDP-1,2-ditetradecanoylglycerol + H2O => CMP + 2 H+ + 1,2-ditetradecanoyl-sn-glycerol 3-phosphate  (cytoplasm)
   Genes: AYS34_RS05970

18. Phosphatidylglycerol synthase (n-C14:0), EC 2.7.8.5
   CDP-1,2-ditetradecanoylglycerol + Glycerol 3-phosphate => CMP + H+ + Phosphatidylglycerophosphate (ditetradecanoyl, n-C14:0)  (cytoplasm)
   Genes: AYS34_RS03240 or WP_001896835.1

19. phosphatidylglycerol phosphate phosphatase (n-C14:0), EC 3.1.3.27
   H2O + Phosphatidylglycerophosphate (ditetradecanoyl, n-C14:0) => Phosphatidylglycerol (ditetradecanoyl, n-C14:0) + phosphate  (cytoplasm)
   Genes: AYS34_RS04640 or WP_000357123.1

20. myristoyl-cardiolipin synthase, EC 2.7.8.-
   2 Phosphatidylglycerol (ditetradecanoyl, n-C14:0) <=> cardiolipin (tetratetradecanoyl, n-C14:0) + Glycerol  (cytoplasm)
   Genes: AYS34_RS02025

21. palmitoyl-cardiolipin synthase, EC 2.7.8.-
   2 Phosphatidylglycerol (dihexadecanoyl, n-C16:0) <=> cardiolipin (tetrahexadecanoyl, n-C16:0) + Glycerol  (cytoplasm)
   Genes: AYS34_RS02025

22. stearoyl-cardiolipin synthase, EC 2.7.8.-
   2 Phosphatidylglycerol (dioctadecanoyl, n-C18:0) <=> cardiolipin (tetraoctadecanoyl, n-C18:0) + Glycerol  (cytoplasm)
   Genes: AYS34_RS02025

23. anteisopentadecanoyl-cardiolipin synthase, EC 2.7.8.-
   2 Phosphatidylglycerol (12-methyl-tetradecanoyl, anteiso-C15) <=> cardiolipin (12-methyl-tetradecanoyl, anteiso-C15) + Glycerol  (cytoplasm)
   Genes: AYS34_RS02025

24. anteisoheptadecanoyl-cardiolipin synthase, EC 2.7.8.-
   2 Phosphatidylglycerol (14-methyl-hexadecanoyl, anteiso-C17) <=> cardiolipin (14-methyl-hexadecanoyl, anteiso-C17) + Glycerol  (cytoplasm)
   Genes: AYS34_RS02025

25. isotetradecanoyl-cardiolipin synthase, EC 2.7.8.-
   2 Phosphatidylglycerol (12-methyltridecanoyl, iso-C14) <=> cardiolipin (12-methyl-tridecanoyl, iso-C14) + Glycerol  (cytoplasm)
   Genes: AYS34_RS02025

26. isopentadecanoyl-cardiolipin synthase, EC 2.7.8.-
   2 Phosphatidylglycerol (13-methyltetradecanoyl, iso-C15) <=> cardiolipin (13-methyl-tetradecanoyl, iso-C15) + Glycerol  (cytoplasm)
   Genes: AYS34_RS02025

27. isohexadecanoyl-cardiolipin synthase, EC 2.7.8.-
   2 Phosphatidylglycerol (14-methylpentadecanoyl, iso-C16) <=> cardiolipin (14-methyl-pentadecanoyl, iso-C16) + Glycerol  (cytoplasm)
   Genes: AYS34_RS02025

28. isoheptadecanoyl-cardiolipin synthase, EC 2.7.8.-
   2 Phosphatidylglycerol (15-methyl-hexadecanoyl, iso-C17) <=> cardiolipin (15-methyl-hexadecanoyl, iso-C17) + Glycerol  (cytoplasm)
   Genes: AYS34_RS02025

29. Glycerol Kinase, EC 2.7.1.30
   ATP + Glycerol => ADP + Glycerol 3-phosphate + H+  (cytoplasm)

30. glycerol-3-phosphate acyltransferase (C12:0), EC 2.3.1.15
   Dodecanoyl-ACP (n-C12:0ACP) + Glycerol 3-phosphate => 1-acyl-sn-glycerol 3-phosphate(2-) + acyl carrier protein  (cytoplasm)
   Genes: WP_001874782.1 or (AYS34_RS00520 and AYS34_RS02080)

31. 1-tetradecanoyl-sn-glycerol 3-phosphate O-acyltransferase (n-C12:0), EC 2.3.1.51
   1-acyl-sn-glycerol 3-phosphate(2-) + Dodecanoyl-ACP (n-C12:0ACP) => acyl carrier protein + 1,2-didodecanoyl-sn-glycerol 3-phosphate  (cytoplasm)
   Genes: WP_000841244.1 or AYS34_RS07895

32. CDP-diacylglycerol synthetase (n-C12:0), EC 2.7.7.41
   CTP + H+ + 1,2-didodecanoyl-sn-glycerol 3-phosphate => CDP-1,2-didodecanoylglycerol + Diphosphate  (cytoplasm)
   Genes: WP_000656951.1 or AYS34_RS02150 or AYS34_RS08085

33. CDP-Diacylglycerol pyrophostatase (n-C12:0), EC 3.6.1.26
   CDP-1,2-didodecanoylglycerol + H2O => CMP + 2 H+ + 1,2-didodecanoyl-sn-glycerol 3-phosphate  (cytoplasm)
   Genes: AYS34_RS05970

34. Phosphatidylglycerol synthase (n-C12:0), EC 2.7.8.5
   CDP-1,2-didodecanoylglycerol + Glycerol 3-phosphate => CMP + H+ + Phosphatidylglycerophosphate (didodecanoyl, n-C12:0)  (cytoplasm)
   Genes: WP_001896835.1 or AYS34_RS03240

35. phosphatidylglycerol phosphate phosphatase (n-C14:0), EC 3.1.3.27
   H2O + Phosphatidylglycerophosphate (didodecanoyl, n-C12:0) => Phosphatidylglycerol (didodecanoyl, n-C12:0) + phosphate  (cytoplasm)
   Genes: AYS34_RS04640 or WP_000357123.1

36. Phosphatidylserine syntase (n-C12:0), EC 2.7.8.8
   CDP-1,2-didodecanoylglycerol + L-serine => CMP + H+ + phosphatidylserine (didodecanoyl, n-C12:0)  (cytoplasm)
   Genes: WP_001122223.1 or AYS34_RS02970

37. Phosphatidylserine decarboxylase (n-C12:0), EC 4.1.1.65
   H+ + phosphatidylserine (didodecanoyl, n-C12:0) => CO2 + phosphatidylethanolamine (didodecanoyl, n-C12:0)  (cytoplasm)
   Genes: WP_000226165.1

38. glycerol-3-phosphate acyltransferase (C14:0), EC 2.3.1.15
   Glycerol 3-phosphate + Myristoyl-ACP (n-C14:0ACP) => 1-tetradecanoyl-sn-glycerol 3-phosphate + acyl carrier protein  (cytoplasm)
   Genes: WP_001874782.1 or (AYS34_RS00520 and AYS34_RS02080)

39. 1-tetradecanoyl-sn-glycerol 3-phosphate O-acyltransferase (n-C14:0), EC 2.3.1.51
   1-tetradecanoyl-sn-glycerol 3-phosphate + Myristoyl-ACP (n-C14:0ACP) => acyl carrier protein + 1,2-ditetradecanoyl-sn-glycerol 3-phosphate  (cytoplasm)
   Genes: AYS34_RS07895 or WP_000841244.1

40. glycerol-3-phosphate acyltransferase (C14:1), EC 2.3.1.15
   Glycerol 3-phosphate + cis-tetradec-7-enoyl-[acyl-carrier protein] (n-C14:1) => 1-tetradec-7-enoyl-sn-glycerol 3-phosphate + acyl carrier protein  (cytoplasm)
   Genes: WP_001874782.1 or (AYS34_RS02080 and AYS34_RS00520)

41. 1-tetradec-7-enoyl-sn-glycerol 3-phosphate O-acyltransferase (n-C14:1), EC 2.3.1.51
   1-tetradec-7-enoyl-sn-glycerol 3-phosphate + cis-tetradec-7-enoyl-[acyl-carrier protein] (n-C14:1) => acyl carrier protein + 1,2-ditetradec-7-enoyl-sn-glycerol 3-phosphate  (cytoplasm)
   Genes: WP_000841244.1 or AYS34_RS07895

42. CDP-diacylglycerol synthetase (n-C14:1), EC 2.7.7.41
   CTP + H+ + 1,2-ditetradec-7-enoyl-sn-glycerol 3-phosphate => CDP-1,2-ditetradec-7-enoylglycerol + Diphosphate  (cytoplasm)
   Genes: AYS34_RS02150 or WP_000656951.1 or AYS34_RS08085

43. CDP-Diacylglycerol pyrophostatase (n-C14:1), EC 3.6.1.26
   CDP-1,2-ditetradec-7-enoylglycerol + H2O => CMP + 2 H+ + 1,2-ditetradec-7-enoyl-sn-glycerol 3-phosphate  (cytoplasm)
   Genes: AYS34_RS05970

44. Phosphatidylglycerol synthase (n-C14:1), EC 2.7.8.5
   CDP-1,2-ditetradec-7-enoylglycerol + Glycerol 3-phosphate => CMP + H+ + Phosphatidylglycerophosphate (ditetradec-7-enoyl, n-C14:1)  (cytoplasm)
   Genes: AYS34_RS03240 or WP_001896835.1

45. phosphatidylglycerol phosphate phosphatase (n-C14:1), EC 3.1.3.27
   H2O + Phosphatidylglycerophosphate (ditetradec-7-enoyl, n-C14:1) => Phosphatidylglycerol (ditetradec-7-enoyl, n-C14:1) + phosphate  (cytoplasm)
   Genes: WP_000357123.1 or AYS34_RS04640

46. Phosphatidylserine syntase (n-C14:1), EC 2.7.8.8
   CDP-1,2-ditetradec-7-enoylglycerol + L-serine => CMP + H+ + phosphatidylserine (ditetradec-7-enoyl, n-C14:1)  (cytoplasm)
   Genes: WP_001122223.1 or AYS34_RS02970

47. Phosphatidylserine decarboxylase (n-C14:1), EC 4.1.1.65
   H+ + phosphatidylserine (ditetradec-7-enoyl, n-C14:1) => CO2 + phosphatidylethanolamine (ditetradec-7-enoyl, n-C14:1)  (cytoplasm)
   Genes: WP_000226165.1

48. glycerol-3-phosphate acyltransferase (C16:0), EC 2.3.1.15
   Glycerol 3-phosphate + Palmitoyl-ACP (n-C16:0ACP) => 1-hexadecanoyl-sn-glycerol 3-phosphate + acyl carrier protein  (cytoplasm)
   Genes: WP_001874782.1 or (AYS34_RS00520 and AYS34_RS02080)

49. palmitoyl-1-acylglycerol-3-phosphate O-acyltransferase, EC 2.3.1.51
   1-hexadecanoyl-sn-glycerol 3-phosphate + Palmitoyl-CoA (n-C16:0CoA) => CoA + 1,2-dihexadecanoyl-sn-glycerol 3-phosphate  (cytoplasm)
   Genes: AYS34_RS07895 or WP_000841244.1

50. CDP-diacylglycerol synthetase (n-C16:0), EC 2.7.7.41
   CTP + H+ + 1,2-dihexadecanoyl-sn-glycerol 3-phosphate => CDP-1,2-dihexadecanoylglycerol + Diphosphate  (cytoplasm)
   Genes: AYS34_RS08085 or AYS34_RS02150 or WP_000656951.1

51. CDP-Diacylglycerol pyrophostatase (n-C16:0), EC 3.6.1.26
   CDP-1,2-dihexadecanoylglycerol + H2O => CMP + 2 H+ + 1,2-dihexadecanoyl-sn-glycerol 3-phosphate  (cytoplasm)
   Genes: AYS34_RS05970

52. Phosphatidylglycerol synthase (n-C16:0), EC 2.7.8.5
   CDP-1,2-dihexadecanoylglycerol + Glycerol 3-phosphate => CMP + H+ + Phosphatidylglycerophosphate (dihexadecanoyl, n-C16:0)  (cytoplasm)
   Genes: AYS34_RS03240 or WP_001896835.1

53. phosphatidylglycerol phosphate phosphatase (n-C16:0), EC 3.1.3.27
   H2O + Phosphatidylglycerophosphate (dihexadecanoyl, n-C16:0) => Phosphatidylglycerol (dihexadecanoyl, n-C16:0) + phosphate  (cytoplasm)
   Genes: WP_000357123.1 or AYS34_RS04640

54. Phosphatidylserine syntase (n-C16:0), EC 2.7.8.8
   CDP-1,2-dihexadecanoylglycerol + L-serine => CMP + H+ + phosphatidylserine (dihexadecanoyl, n-C16:0)  (cytoplasm)
   Genes: WP_001122223.1 or AYS34_RS02970

55. Phosphatidylserine decarboxylase (n-C16:0), EC 4.1.1.65
   H+ + phosphatidylserine (dihexadecanoyl, n-C16:0) => CO2 + phosphatidylethanolamine (dihexadecanoyl, n-C16:0)  (cytoplasm)
   Genes: WP_000226165.1

56. 1-hexadecanoyl-sn-glycerol 3-phosphate O-acyltransferase (n-C16:0), EC 2.3.1.51
   1-hexadecanoyl-sn-glycerol 3-phosphate + Palmitoyl-ACP (n-C16:0ACP) => acyl carrier protein + 1,2-dihexadecanoyl-sn-glycerol 3-phosphate  (cytoplasm)
   Genes: WP_000841244.1 or AYS34_RS07895

57. glycerol-3-phosphate acyltransferase (C16:1), EC 2.3.1.15
   Glycerol 3-phosphate + cis-hexadec-9-enoyl-[acyl-carrier protein] (n-C16:1) => 1-hexadec-9-enoyl-sn-glycerol 3-phosphate + acyl carrier protein  (cytoplasm)
   Genes: WP_001874782.1 or (AYS34_RS02080 and AYS34_RS00520)

58. 1-hexadec-7-enoyl-sn-glycerol 3-phosphate O-acyltransferase (n-C16:1), EC 2.3.1.51
   1-hexadec-9-enoyl-sn-glycerol 3-phosphate + cis-hexadec-9-enoyl-[acyl-carrier protein] (n-C16:1) => acyl carrier protein + 1,2-dihexadec-9-enoyl-sn-glycerol 3-phosphate  (cytoplasm)
   Genes: WP_000841244.1 or AYS34_RS07895

59. CDP-diacylglycerol synthetase (n-C16:1), EC 2.7.7.41
   CTP + H+ + 1,2-dihexadec-9-enoyl-sn-glycerol 3-phosphate => CDP-1,2-dihexadec-9-enoylglycerol + Diphosphate  (cytoplasm)
   Genes: AYS34_RS08085 or WP_000656951.1 or AYS34_RS02150

60. CDP-Diacylglycerol pyrophostatase (n-C16:1), EC 3.6.1.26
   CDP-1,2-dihexadec-9-enoylglycerol + H2O => CMP + 2 H+ + 1,2-dihexadec-9-enoyl-sn-glycerol 3-phosphate  (cytoplasm)
   Genes: AYS34_RS05970

61. Phosphatidylglycerol synthase (n-C16:1), EC 2.7.8.5
   CDP-1,2-dihexadec-9-enoylglycerol + Glycerol 3-phosphate => CMP + H+ + Phosphatidylglycerophosphate (dihexadec-9-enoyl, n-C16:1)  (cytoplasm)
   Genes: AYS34_RS03240 or WP_001896835.1

62. phosphatidylglycerol phosphate phosphatase (n-C16:1), EC 3.1.3.27
   H2O + Phosphatidylglycerophosphate (dihexadec-9-enoyl, n-C16:1) => Phosphatidylglycerol (dihexadec-9-enoyl, n-C16:1) + phosphate  (cytoplasm)
   Genes: WP_000357123.1 or AYS34_RS04640

63. Phosphatidylserine syntase (n-C16:1), EC 2.7.8.8
   CDP-1,2-dihexadec-9-enoylglycerol + L-serine => CMP + H+ + phosphatidylserine (dihexadec-9-enoyl, n-C16:1)  (cytoplasm)
   Genes: WP_001122223.1 or AYS34_RS02970

64. Phosphatidylserine decarboxylase (n-C16:1), EC 4.1.1.65
   H+ + phosphatidylserine (dihexadec-9-enoyl, n-C16:1) => CO2 + phosphatidylethanolamine (dihexadec-9enoyl, n-C16:1)  (cytoplasm)
   Genes: WP_000226165.1

65. glycerol-3-phosphate acyltransferase (C18:0), EC 2.3.1.15
   Glycerol 3-phosphate + Octadecanoyl-ACP (n-C18:0ACP) => 1-octadecanoyl-sn-glycerol 3-phosphate + acyl carrier protein  (cytoplasm)
   Genes: WP_001874782.1 or (AYS34_RS02080 and AYS34_RS00520)

66. stearoyl-1-acylglycerol-3-phosphate O-acyltransferase, EC 2.3.1.51
   1-octadecanoyl-sn-glycerol 3-phosphate + Stearoyl-CoA (n-C18:0CoA) => CoA + 1,2-dioctadecanoyl-sn-glycerol 3-phosphate  (cytoplasm)
   Genes: WP_000841244.1 or AYS34_RS07895

67. CDP-diacylglycerol synthetase (n-C18:0), EC 2.7.7.41
   CTP + H+ + 1,2-dioctadecanoyl-sn-glycerol 3-phosphate => CDP-1,2-dioctadecanoylglycerol + Diphosphate  (cytoplasm)
   Genes: AYS34_RS02150 or WP_000656951.1 or AYS34_RS08085

68. CDP-Diacylglycerol pyrophostatase (n-C18:0), EC 3.6.1.26
   CDP-1,2-dioctadecanoylglycerol + H2O => CMP + 2 H+ + 1,2-dioctadecanoyl-sn-glycerol 3-phosphate  (cytoplasm)
   Genes: AYS34_RS05970

69. Phosphatidylglycerol synthase (n-C18:0), EC 2.7.8.5
   CDP-1,2-dioctadecanoylglycerol + Glycerol 3-phosphate => CMP + H+ + Phosphatidylglycerophosphate (dioctadecanoyl, n-C18:0)  (cytoplasm)
   Genes: AYS34_RS03240 or WP_001896835.1

70. phosphatidylglycerol phosphate phosphatase (n-C18:0), EC 3.1.3.27
   H2O + Phosphatidylglycerophosphate (dioctadecanoyl, n-C18:0) => Phosphatidylglycerol (dioctadecanoyl, n-C18:0) + phosphate  (cytoplasm)
   Genes: AYS34_RS04640 or WP_000357123.1

71. Phosphatidylserine syntase (n-C18:0), EC 2.7.8.8
   CDP-1,2-dioctadecanoylglycerol + L-serine => CMP + H+ + phosphatidylserine (dioctadecanoyl, n-C18:0)  (cytoplasm)
   Genes: WP_001122223.1 or AYS34_RS02970

72. Phosphatidylserine decarboxylase (n-C18:0), EC 4.1.1.65
   H+ + phosphatidylserine (dioctadecanoyl, n-C18:0) => CO2 + phosphatidylethanolamine (dioctadecanoyl, n-C18:0)  (cytoplasm)
   Genes: WP_000226165.1

73. 1-octadecanoyl-sn-glycerol 3-phosphate O-acyltransferase (n-C18:0), EC 2.3.1.51
   1-octadecanoyl-sn-glycerol 3-phosphate + Octadecanoyl-ACP (n-C18:0ACP) => acyl carrier protein + 1,2-dioctadecanoyl-sn-glycerol 3-phosphate  (cytoplasm)
   Genes: WP_000841244.1 or AYS34_RS07895

74. glycerol-3-phosphate acyltransferase (C18:1), EC 2.3.1.15
   Glycerol 3-phosphate + cis-octadec-11-enoyl-[acyl-carrier protein] (n-C18:1) => 1-octadec-11-enoyl-sn-glycerol 3-phosphate + acyl carrier protein  (cytoplasm)
   Genes: WP_001874782.1 or (AYS34_RS02080 and AYS34_RS00520)

75. 1-octadec-7-enoyl-sn-glycerol 3-phosphate O-acyltransferase (n-C18:1), EC 2.3.1.51
   1-octadec-11-enoyl-sn-glycerol 3-phosphate + cis-octadec-11-enoyl-[acyl-carrier protein] (n-C18:1) => acyl carrier protein + 1,2-dioctadec-11-enoyl-sn-glycerol 3-phosphate  (cytoplasm)
   Genes: WP_000841244.1 or AYS34_RS07895

76. CDP-diacylglycerol synthetase (n-C18:1), EC 2.7.7.41
   CTP + H+ + 1,2-dioctadec-11-enoyl-sn-glycerol 3-phosphate => CDP-1,2-dioctadec-11-enoylglycerol + Diphosphate  (cytoplasm)
   Genes: AYS34_RS08085 or AYS34_RS02150 or WP_000656951.1

77. CDP-Diacylglycerol pyrophostatase (n-C18:1), EC 3.6.1.26
   CDP-1,2-dioctadec-11-enoylglycerol + H2O => CMP + 2 H+ + 1,2-dioctadec-11-enoyl-sn-glycerol 3-phosphate  (cytoplasm)
   Genes: AYS34_RS05970

78. Phosphatidylglycerol synthase (n-C18:1), EC 2.7.8.5
   CDP-1,2-dioctadec-11-enoylglycerol + Glycerol 3-phosphate => CMP + H+ + Phosphatidylglycerophosphate (dioctadec-11-enoyl, n-C18:1)  (cytoplasm)
   Genes: AYS34_RS03240 or WP_001896835.1

79. phosphatidylglycerol phosphate phosphatase (n-C18:1), EC 3.1.3.27
   H2O + Phosphatidylglycerophosphate (dioctadec-11-enoyl, n-C18:1) => Phosphatidylglycerol (dioctadec-11-enoyl, n-C18:1) + phosphate  (cytoplasm)
   Genes: WP_000357123.1 or AYS34_RS04640

80. Phosphatidylserine syntase (n-C18:1), EC 2.7.8.8
   CDP-1,2-dioctadec-11-enoylglycerol + L-serine => CMP + H+ + phosphatidylserine (dioctadec-11-enoyl, n-C18:1)  (cytoplasm)
   Genes: WP_001122223.1 or AYS34_RS02970

81. Phosphatidylserine decarboxylase (n-C18:1), EC 4.1.1.65
   H+ + phosphatidylserine (dioctadec-11-enoyl, n-C18:1) => CO2 + phosphatidylethanolamine (dioctadec-11-enoyl, n-C18:1)  (cytoplasm)
   Genes: WP_000226165.1

82. anteisopentadecanoyl-glycerol-3-phosphate O-acyltransferase, EC 2.3.1.15
   fa4coa,Anteiso-C15:0 CoA Anteisopentadecanoyl-CoA + Glycerol 3-phosphate + H+ => 1-anteisopentadecanoyl-sn-glycerol 3-phosphate (12-methyl-tetradecanoyl, anteiso-C15) + CoA  (cytoplasm)
   Genes: WP_001874782.1 or (AYS34_RS02080 and AYS34_RS00520)

83. anteisopentadecanoyl-1-acylglycerol-3-phosphate O-acyltransferase, EC 2.3.1.51
   1-anteisopentadecanoyl-sn-glycerol 3-phosphate (12-methyl-tetradecanoyl, anteiso-C15) + fa4coa,Anteiso-C15:0 CoA Anteisopentadecanoyl-CoA => CoA + H+ + 1,2-dianteisopentadecanoyl-sn-glycerol 3-phosphate (12-methyl-tetradecanoyl, anteiso-C15)  (cytoplasm)
   Genes: AYS34_RS07895 or WP_000841244.1

84. anteisopentadecanoyl-phosphatidate cytidylyltransferase, EC 2.7.7.41
   CTP + H+ + 1,2-dianteisopentadecanoyl-sn-glycerol 3-phosphate (12-methyl-tetradecanoyl, anteiso-C15) => CDP-1,2-dianteisopentadecanoylglycerol (12-methyl-tetradecanoyl, anteiso-C15) + Diphosphate  (cytoplasm)
   Genes: AYS34_RS08085 or AYS34_RS02150 or WP_000656951.1

85. anteisopentadecanoyl-CDPdiacylglycerolsn-glycerol-3-phosphate 3-phosphatidyltransferase, EC 2.7.8.5
   CDP-1,2-dianteisopentadecanoylglycerol (12-methyl-tetradecanoyl, anteiso-C15) + Glycerol 3-phosphate => CMP + H+ + Phosphatidylglycerophosphate (12-methyl-tetradecanoyl, anteiso-C15)  (cytoplasm)
   Genes: WP_001896835.1 or AYS34_RS03240

86. anteisopentadecanoyl-Phosphatidylglycerophosphate phosphohydrolase, EC 3.1.3.27
   H2O + Phosphatidylglycerophosphate (12-methyl-tetradecanoyl, anteiso-C15) => Phosphatidylglycerol (12-methyl-tetradecanoyl, anteiso-C15) + phosphate  (cytoplasm)
   Genes: WP_000357123.1 or AYS34_RS04640

87. anteisopentadecanoyl-CDPdiacylglycerol-serine O-phosphatidyltransferase, EC 2.7.8.8
   CDP-1,2-dianteisopentadecanoylglycerol (12-methyl-tetradecanoyl, anteiso-C15) + L-serine => CMP + H+ + Phosphatidylserine (12-methyl-tetradecanoyl, anteiso-C15)  (cytoplasm)
   Genes: WP_001122223.1 or AYS34_RS02970

88. anteisopentadecanoyl-phosphatidylserine decarboxylase, EC 4.1.1.65
   H+ + Phosphatidylserine (12-methyl-tetradecanoyl, anteiso-C15) => CO2 + Phosphatidylethanolamine (12-methyl-tetradecanoyl, anteiso-C15)  (cytoplasm)
   Genes: WP_000226165.1

89. anteisoheptadecanoyl-glycerol-3-phosphate O-acyltransferase, EC 2.3.1.15
   fa12coa,Anteiso-C17:0 CoA Anteisoheptadecanoyl-CoA + Glycerol 3-phosphate => 1-anteisoheptadecanoyl-sn-glycerol 3-phosphate (14-methyl-hexadecanoyl, anteiso-C17) + CoA  (cytoplasm)
   Genes: WP_001874782.1 or (AYS34_RS00520 and AYS34_RS02080)

90. anteisoheptadecanoyl-1-acylglycerol-3-phosphate O-acyltransferase, EC 2.3.1.51
   1-anteisoheptadecanoyl-sn-glycerol 3-phosphate (14-methyl-hexadecanoyl, anteiso-C17) + fa12coa,Anteiso-C17:0 CoA Anteisoheptadecanoyl-CoA => CoA + 1,2-dianteisoheptadecanoyl-sn-glycerol 3-phosphate (14-methyl-hexadecanoyl, anteiso-C17)  (cytoplasm)
   Genes: AYS34_RS07895 or WP_000841244.1

91. anteisoheptadecanoyl-phosphatidate cytidylyltransferase, EC 2.7.7.41
   CTP + H+ + 1,2-dianteisoheptadecanoyl-sn-glycerol 3-phosphate (14-methyl-hexadecanoyl, anteiso-C17) => CDP-1,2-dianteisoheptadecanoylglycerol (14-methyl-hexadecanoyl, anteiso-C17) + Diphosphate  (cytoplasm)
   Genes: AYS34_RS02150 or WP_000656951.1 or AYS34_RS08085

92. anteisoheptadecanoyl-CDPdiacylglycerolsn-glycerol-3-phosphate 3-phosphatidyltransferase, EC 2.7.8.5
   CDP-1,2-dianteisoheptadecanoylglycerol (14-methyl-hexadecanoyl, anteiso-C17) + Glycerol 3-phosphate => CMP + H+ + Phosphatidylglycerophosphate (14-methyl-hexadecanoyl, anteiso-C17)  (cytoplasm)
   Genes: AYS34_RS03240 or WP_001896835.1

93. anteisoheptadecanoyl-Phosphatidylglycerophosphate phosphohydrolase, EC 3.1.3.27
   H2O + Phosphatidylglycerophosphate (14-methyl-hexadecanoyl, anteiso-C17) => Phosphatidylglycerol (14-methyl-hexadecanoyl, anteiso-C17) + phosphate  (cytoplasm)
   Genes: WP_000357123.1 or AYS34_RS04640

94. anteisoheptadecanoyl-CDPdiacylglycerol-serine O-phosphatidyltransferase, EC 2.7.8.8
   CDP-1,2-dianteisoheptadecanoylglycerol (14-methyl-hexadecanoyl, anteiso-C17) + L-serine => CMP + H+ + Phosphatidylserine (14-methyl-hexadecanoyl, anteiso-C17)  (cytoplasm)
   Genes: WP_001122223.1 or AYS34_RS02970

95. anteisoheptadecanoyl-phosphatidylserine decarboxylase, EC 4.1.1.65
   H+ + Phosphatidylserine (14-methyl-hexadecanoyl, anteiso-C17) => CO2 + Phosphatidylethanolamine (14-methyl-hexadecanoyl, anteiso-C17)  (cytoplasm)
   Genes: WP_000226165.1

96. isotetradecanoyl-glycerol-3-phosphate O-acyltransferase, EC 2.3.1.15
   Glycerol 3-phosphate + H+ + fa1coa,Iso-C14:0 CoA Isotetradecanoyl-CoA => 1-isotetradecanoyl-sn-glycerol 3-phosphate (12-methyl-tridecanoyl, iso-C14) + CoA  (cytoplasm)
   Genes: WP_001874782.1 or (AYS34_RS00520 and AYS34_RS02080)

97. isotetradecanoyl-1-acylglycerol-3-phosphate O-acyltransferase, EC 2.3.1.51
   1-isotetradecanoyl-sn-glycerol 3-phosphate (12-methyl-tridecanoyl, iso-C14) + fa1coa,Iso-C14:0 CoA Isotetradecanoyl-CoA => CoA + H+ + 1,2-diisotetradecanoyl-sn-glycerol 3-phosphate (12-methyl-tridecanoyl, iso-C14)  (cytoplasm)
   Genes: AYS34_RS07895 or WP_000841244.1

98. isotetradecanoyl-phosphatidate cytidylyltransferase, EC 2.7.7.41
   CTP + H+ + 1,2-diisotetradecanoyl-sn-glycerol 3-phosphate (12-methyl-tridecanoyl, iso-C14) => CDP-1,2-diisotetradecanoylglycerol (12-methyl-tridecanoyl, iso-C14) + Diphosphate  (cytoplasm)
   Genes: AYS34_RS02150 or WP_000656951.1 or AYS34_RS08085

99. isotetradecanoyl-CDPdiacylglycerolsn-glycerol-3-phosphate 3-phosphatidyltransferase, EC 2.7.8.5
   CDP-1,2-diisotetradecanoylglycerol (12-methyl-tridecanoyl, iso-C14) + Glycerol 3-phosphate => CMP + H+ + Phosphatidylglycerophosphate (12-methyltridecanoyl, iso-C14)  (cytoplasm)
   Genes: AYS34_RS03240 or WP_001896835.1

100. isotetradecanoyl-Phosphatidylglycerophosphate phosphohydrolase, EC 3.1.3.27
   H2O + Phosphatidylglycerophosphate (12-methyltridecanoyl, iso-C14) => Phosphatidylglycerol (12-methyltridecanoyl, iso-C14) + phosphate  (cytoplasm)
   Genes: AYS34_RS04640 or WP_000357123.1

101. isotetradecanoyl-CDPdiacylglycerol-serine O-phosphatidyltransferase, EC 2.7.8.8
   CDP-1,2-diisotetradecanoylglycerol (12-methyl-tridecanoyl, iso-C14) + L-serine => CMP + H+ + Phosphatidylserine (12-methyl-tridecanoyl, iso-C14)  (cytoplasm)
   Genes: AYS34_RS02970 or WP_001122223.1

102. isotetradecanoyl-phosphatidylserine decarboxylase, EC 4.1.1.65
   H+ + Phosphatidylserine (12-methyl-tridecanoyl, iso-C14) => CO2 + Phosphatidylethanolamine (12-methyl-tridecanoyl, iso-C14)  (cytoplasm)
   Genes: WP_000226165.1

103. isopentadecanoyl-glycerol-3-phosphate O-acyltransferase, EC 2.3.1.15
   Glycerol 3-phosphate + H+ + fa3coa,Iso-C15:0 CoA Isopentadecanoyl-CoA => 1-isopentadecanoyl-sn-glycerol 3-phosphate (13-methyl-tetradecanoyl, iso-C15) + CoA  (cytoplasm)
   Genes: WP_001874782.1 or (AYS34_RS00520 and AYS34_RS02080)

104. isopentadecanoyl-1-acylglycerol-3-phosphate O-acyltransferase, EC 2.3.1.51
   1-isopentadecanoyl-sn-glycerol 3-phosphate (13-methyl-tetradecanoyl, iso-C15) + fa3coa,Iso-C15:0 CoA Isopentadecanoyl-CoA => CoA + H+ + 1,2-diisopentadecanoyl-sn-glycerol 3-phosphate (13-methyl-tetradecanoyl, iso-C15)  (cytoplasm)
   Genes: WP_000841244.1 or AYS34_RS07895

105. isopentadecanoyl-phosphatidate cytidylyltransferase, EC 2.7.7.41
   CTP + H+ + 1,2-diisopentadecanoyl-sn-glycerol 3-phosphate (13-methyl-tetradecanoyl, iso-C15) => CDP-1,2-diisopentadecanoylglycerol (13-methyl-tetradecanoyl, iso-C15) + Diphosphate  (cytoplasm)
   Genes: AYS34_RS08085 or AYS34_RS02150 or WP_000656951.1

106. isopentadecanoyl-CDPdiacylglycerolsn-glycerol-3-phosphate 3-phosphatidyltransferase, EC 2.7.8.5
   CDP-1,2-diisopentadecanoylglycerol (13-methyl-tetradecanoyl, iso-C15) + Glycerol 3-phosphate => CMP + H+ + Phosphatidylglycerophosphate (13-methyltetradecanoyl, iso-C15)  (cytoplasm)
   Genes: WP_001896835.1 or AYS34_RS03240

107. isopentadecanoyl-Phosphatidylglycerophosphate phosphohydrolase, EC 3.1.3.27
   H2O + Phosphatidylglycerophosphate (13-methyltetradecanoyl, iso-C15) => Phosphatidylglycerol (13-methyltetradecanoyl, iso-C15) + phosphate  (cytoplasm)
   Genes: WP_000357123.1 or AYS34_RS04640

108. isopentadecanoyl-CDPdiacylglycerol-serine O-phosphatidyltransferase, EC 2.7.8.8
   CDP-1,2-diisopentadecanoylglycerol (13-methyl-tetradecanoyl, iso-C15) + L-serine => CMP + H+ + Phosphatidylserine (13-methyl-tetradecanoyl, iso-C15)  (cytoplasm)
   Genes: WP_001122223.1 or AYS34_RS02970

109. isopentadecanoyl-phosphatidylserine decarboxylase, EC 4.1.1.65
   H+ + Phosphatidylserine (13-methyl-tetradecanoyl, iso-C15) => CO2 + Phosphatidylethanolamine (13-methyl-tetradecanoyl, iso-C15)  (cytoplasm)
   Genes: WP_000226165.1

110. isohexadecanoyl-glycerol-3-phosphate O-acyltransferase, EC 2.3.1.15
   Glycerol 3-phosphate + H+ + fa6coa,Iso-C16:0 CoA Isohexadecanoyl-CoA => 1-isohexadecanoyl-sn-glycerol 3-phosphate (14-methyl-pentadecanoyl, iso-C16) + CoA  (cytoplasm)
   Genes: WP_001874782.1 or (AYS34_RS00520 and AYS34_RS02080)

111. isohexadecanoyl-1-acylglycerol-3-phosphate O-acyltransferase, EC 2.3.1.51
   1-isohexadecanoyl-sn-glycerol 3-phosphate (14-methyl-pentadecanoyl, iso-C16) + fa6coa,Iso-C16:0 CoA Isohexadecanoyl-CoA => CoA + H+ + 1,2-diisohexadecanoyl-sn-glycerol 3-phosphate (14-methyl-pentadecanoyl, iso-C16)  (cytoplasm)
   Genes: WP_000841244.1 or AYS34_RS07895

112. isohexadecanoyl-phosphatidate cytidylyltransferase, EC 2.7.7.41
   CTP + H+ + 1,2-diisohexadecanoyl-sn-glycerol 3-phosphate (14-methyl-pentadecanoyl, iso-C16) => CDP-1,2-diisohexadecanoylglycerol (14-methyl-pentadecanoyl, iso-C16) + Diphosphate  (cytoplasm)
   Genes: WP_000656951.1 or AYS34_RS02150 or AYS34_RS08085

113. isohexadecanoyl-CDPdiacylglycerolsn-glycerol-3-phosphate 3-phosphatidyltransferase, EC 2.7.8.5
   CDP-1,2-diisohexadecanoylglycerol (14-methyl-pentadecanoyl, iso-C16) + Glycerol 3-phosphate => CMP + H+ + Phosphatidylglycerophosphate (14-methylpentadecanoyl, iso-C16)  (cytoplasm)
   Genes: AYS34_RS03240 or WP_001896835.1

114. isohexadecanoyl-Phosphatidylglycerophosphate phosphohydrolase, EC 3.1.3.27
   H2O + Phosphatidylglycerophosphate (14-methylpentadecanoyl, iso-C16) => Phosphatidylglycerol (14-methylpentadecanoyl, iso-C16) + phosphate  (cytoplasm)
   Genes: WP_000357123.1 or AYS34_RS04640

115. isohexadecanoyl-CDPdiacylglycerol-serine O-phosphatidyltransferase, EC 2.7.8.8
   CDP-1,2-diisohexadecanoylglycerol (14-methyl-pentadecanoyl, iso-C16) + L-serine => CMP + H+ + Phosphatidylserine (14-methyl-pentadecanoyl, iso-C16)  (cytoplasm)
   Genes: WP_001122223.1 or AYS34_RS02970

116. isohexadecanoyl-phosphatidylserine decarboxylase, EC 4.1.1.65
   H+ + Phosphatidylserine (14-methyl-pentadecanoyl, iso-C16) => CO2 + Phosphatidylethanolamine (14-methyl-pentadecanoyl, iso-C16)  (cytoplasm)
   Genes: WP_000226165.1

117. isoheptadecanoyl-glycerol-3-phosphate O-acyltransferase, EC 2.3.1.15
   Glycerol 3-phosphate + fa11coa, Iso-C17:0 CoA Isoheptadecanoyl-CoA => 1-isoheptadecanoyl-sn-glycerol 3-phosphate (15-methyl-hexadecanoyl, iso-C17) + CoA  (cytoplasm)
   Genes: WP_001874782.1 or (AYS34_RS00520 and AYS34_RS02080)

118. isoheptadecanoyl-1-acylglycerol-3-phosphate O-acyltransferase, EC 2.3.1.51
   1-isoheptadecanoyl-sn-glycerol 3-phosphate (15-methyl-hexadecanoyl, iso-C17) + fa11coa, Iso-C17:0 CoA Isoheptadecanoyl-CoA => CoA + 1,2-diisoheptadecanoyl-sn-glycerol 3-phosphate (15-methyl-hexadecanoyl, iso-C17)  (cytoplasm)
   Genes: AYS34_RS07895 or WP_000841244.1

119. isoheptadecanoyl-phosphatidate cytidylyltransferase, EC 2.7.7.41
   CTP + H+ + 1,2-diisoheptadecanoyl-sn-glycerol 3-phosphate (15-methyl-hexadecanoyl, iso-C17) => CDP-1,2-diisoheptadecanoylglycerol (15-methyl-hexadecanoyl, iso-C17) + Diphosphate  (cytoplasm)
   Genes: AYS34_RS08085 or AYS34_RS02150 or WP_000656951.1

120. isoheptadecanoyl-CDPdiacylglycerolsn-glycerol-3-phosphate 3-phosphatidyltransferase, EC 2.7.8.5
   CDP-1,2-diisoheptadecanoylglycerol (15-methyl-hexadecanoyl, iso-C17) + Glycerol 3-phosphate => CMP + H+ + Phosphatidylglycerophosphate (15-methyl-hexadecanoyl, iso-C17)  (cytoplasm)
   Genes: AYS34_RS03240 or WP_001896835.1

121. isoheptadecanoyl-Phosphatidylglycerophosphate phosphohydrolase, EC 3.1.3.27
   H2O + Phosphatidylglycerophosphate (15-methyl-hexadecanoyl, iso-C17) => Phosphatidylglycerol (15-methyl-hexadecanoyl, iso-C17) + phosphate  (cytoplasm)
   Genes: WP_000357123.1 or AYS34_RS04640

122. isoheptadecanoyl-CDPdiacylglycerol-serine O-phosphatidyltransferase, EC 2.7.8.8
   CDP-1,2-diisoheptadecanoylglycerol (15-methyl-hexadecanoyl, iso-C17) + L-serine => CMP + H+ + Phosphatidylserine (15-methyl-hexadecanoyl, iso-C17)  (cytoplasm)
   Genes: AYS34_RS02970 or WP_001122223.1

123. isoheptadecanoyl-phosphatidylserine decarboxylase, EC 4.1.1.65
   H+ + Phosphatidylserine (15-methyl-hexadecanoyl, iso-C17) => CO2 + Phosphatidylethanolamine (15-methyl-hexadecanoyl, iso-C17)  (cytoplasm)
   Genes: WP_000226165.1

124. Glycerol-3-Phosphate Dehydrogenase (NAD), EC 1.1.1.94
   Glycerol 3-phosphate + NAD+ <=> Dihydroxyacetone phosphate + H+ + NADH  (cytoplasm)
   Genes: AYS34_RS06430 or AYS34_RS06430

125. glycerol-3-phosphate dehydrogenase (NADP), EC 1.1.1.94
   Glycerol 3-phosphate + NADP+ => Dihydroxyacetone phosphate + H+ + NADPH  (cytoplasm)
   Genes: AYS34_RS06430 or AYS34_RS06430

126. Phosphatidylserine syntase (n-C14:0), EC 2.7.8.8
   CDP-1,2-ditetradecanoylglycerol + L-serine => CMP + H+ + phosphatidylserine (ditetradecanoyl, n-C14:0)  (cytoplasm)
   Genes: WP_001122223.1 or AYS34_RS02970

127. Phosphatidylserine decarboxylase (n-C14:0), EC 4.1.1.65
   H+ + phosphatidylserine (ditetradecanoyl, n-C14:0) => CO2 + phosphatidylethanolamine (ditetradecanoyl, n-C14:0)  (cytoplasm)
   Genes: WP_000226165.1

128. N-Acyl-L-amino-acid amidohydrolase
   N-Acyl-L-amino acid + H2O <=> R total + H+ + L-2-Amino acid  (cytoplasm)
   Genes: WP_000992392.1

129. 6-carboxyhexanoate-CoA ligase, EC 6.2.1.14
   ATP + CoA + Pimelate => AMP + Pimeloyl-CoA + Diphosphate  (cytoplasm)

130. Choline dehydrogenase (NADP)
   Choline + NADP+ <=> betaine aldehyde + H+ + NADPH  (cytoplasm)
   Genes: AYS34_RS05130 or AYS34_RS00700

131. diacylglycerol kinase (n-C12:0), EC 2.7.1.107
   1,2-Diacyl-sn-glycerol (didodecanoyl, n-C12:0) + ATP => ADP + H+ + 1,2-didodecanoyl-sn-glycerol 3-phosphate  (cytoplasm)
   Genes: AYS34_RS04455 or WP_001279211.1

132. diacylglycerol kinase (n-C14:0), EC 2.7.1.107
   1,2-Diacyl-sn-glycerol (ditetradecanoyl, n-C14:0) + ATP => ADP + H+ + 1,2-ditetradecanoyl-sn-glycerol 3-phosphate  (cytoplasm)
   Genes: WP_001279211.1 or AYS34_RS04455

133. diacylglycerol kinase (n-C14:1), EC 2.7.1.107
   1,2-Diacyl-sn-glycerol (ditetradec-7-enoyl, n-C14:1) + ATP => ADP + H+ + 1,2-ditetradec-7-enoyl-sn-glycerol 3-phosphate  (cytoplasm)
   Genes: WP_001279211.1 or AYS34_RS04455

134. diacylglycerol kinase (n-C16:0), EC 2.7.1.107
   1,2-Diacyl-sn-glycerol (dihexadecanoyl, n-C16:0) + ATP => ADP + H+ + 1,2-dihexadecanoyl-sn-glycerol 3-phosphate  (cytoplasm)
   Genes: WP_001279211.1 or AYS34_RS04455

135. diacylglycerol kinase (n-C16:1), EC 2.7.1.107
   1,2-Diacyl-sn-glycerol (dihexadec-9-enoyl, n-C16:1) + ATP => ADP + H+ + 1,2-dihexadec-9-enoyl-sn-glycerol 3-phosphate  (cytoplasm)
   Genes: AYS34_RS04455 or WP_001279211.1

136. diacylglycerol kinase (n-C18:0), EC 2.7.1.107
   1,2-Diacyl-sn-glycerol (dioctadecanoyl, n-C18:0) + ATP => ADP + H+ + 1,2-dioctadecanoyl-sn-glycerol 3-phosphate  (cytoplasm)
   Genes: WP_001279211.1 or AYS34_RS04455

137. diacylglycerol kinase (n-C18:1), EC 2.7.1.107
   1,2-Diacyl-sn-glycerol (dioctadec-11-enoyl, n-C18:1) + ATP => ADP + H+ + 1,2-dioctadec-11-enoyl-sn-glycerol 3-phosphate  (cytoplasm)
   Genes: WP_001279211.1 or AYS34_RS04455

138. Ethanolamine-Phosphate Cytidylyltransferase, EC 2.7.7.14
   (2-Aminoethyl)phosphonate + CTP + H+ => CMP-2-aminoethylphosphonate + Diphosphate  (cytoplasm)
   Genes: AYS34_RS07835

139. Phosphatidylcholine:Sterol O-Acyltransferase, EC 2.3.1.43
   cholesterol + Phosphatidylcholine => lysophosphatidylcholine + cholesterol ester  (cytoplasm)
   Genes: WP_000491896.1 or AYS34_RS03955

140. Lysolecithin 2,3-acylmutase
   2-Acyl-Sn-Glycero-3-Phosphocholine <=> lysophosphatidylcholine  (cytoplasm)
   Genes: AYS34_RS01470 or WP_000688431.1 or AYS34_RS07540

141. anteisoheptadecanoyl-Diacylglycerol kinase, EC 2.7.1.107
   1,2-Dianteisoheptadecanoyl-sn-glycerol + ATP => ADP + H+ + 1,2-dianteisoheptadecanoyl-sn-glycerol 3-phosphate (14-methyl-hexadecanoyl, anteiso-C17)  (cytoplasm)
   Genes: WP_001279211.1 or AYS34_RS04455

142. anteisopentadecanoyl-Diacylglycerol kinase, EC 2.7.1.107
   1,2-Dianteisopentadecanoyl-sn-glycerol + ATP => ADP + H+ + 1,2-dianteisopentadecanoyl-sn-glycerol 3-phosphate (12-methyl-tetradecanoyl, anteiso-C15)  (cytoplasm)
   Genes: AYS34_RS04455 or WP_001279211.1

143. isoheptadecanoyl-Diacylglycerol kinase, EC 2.7.1.107
   1,2-Diisoheptadecanoyl-sn-glycerol + ATP => ADP + H+ + 1,2-diisoheptadecanoyl-sn-glycerol 3-phosphate (15-methyl-hexadecanoyl, iso-C17)  (cytoplasm)
   Genes: WP_001279211.1 or AYS34_RS04455

144. isohexadecanoyl-Diacylglycerol kinase, EC 2.7.1.107
   1,2-Diisohexadecanoyl-sn-glycerol + ATP => ADP + H+ + 1,2-diisohexadecanoyl-sn-glycerol 3-phosphate (14-methyl-pentadecanoyl, iso-C16)  (cytoplasm)
   Genes: AYS34_RS04455 or WP_001279211.1

145. isopentadecanoyl-Diacylglycerol kinase, EC 2.7.1.107
   1,2-Diisopentadecanoyl-sn-glycerol + ATP => ADP + H+ + 1,2-diisopentadecanoyl-sn-glycerol 3-phosphate (13-methyl-tetradecanoyl, iso-C15)  (cytoplasm)
   Genes: WP_001279211.1 or AYS34_RS04455

146. isotetradecanoyl-Diacylglycerol kinase, EC 2.7.1.107
   1,2-Diisotetradecanoyl-sn-glycerol + ATP => ADP + H+ + 1,2-diisotetradecanoyl-sn-glycerol 3-phosphate (12-methyl-tridecanoyl, iso-C14)  (cytoplasm)
   Genes: WP_001279211.1 or AYS34_RS04455

147. CTP:N-methylethanolamine-phosphate cytidylyltransferase
   N-methylethanolaminium phosphate(1-) + CTP + H+ <=> CDP-N-methylethanolamine + Diphosphate  (cytoplasm)
   Genes: AYS34_RS03225

148. Phosphoethanolamine Cytidyltransferase, EC 2.7.7.14
   CTP + O-phosphonatoethanaminium(1-) + H+ => CDP-ethanolamine(1-) + Diphosphate  (cytoplasm)
   Genes: AYS34_RS07835

149. Alkyl Acylglycerol Phosphoethanolamine Transferase
   1-alkyl 2-acylglycerol + CDP-ethanolamine(1-) + H+ => 1-alkyl 2-acylglycerol 3-phosphoethanolamine + CMP + H2O  (cytoplasm)
   Genes: WP_000967084.1 or AYS34_RS03435

Genes: WP_001198984.1, AYS34_RS01540, WP_000841244.1, AYS34_RS07895, WP_000967084.1, AYS34_RS03435, WP_000992392.1, AYS34_RS05970, AYS34_RS05130, AYS34_RS00700, AYS34_RS02025, AYS34_RS04455, WP_001279211.1, WP_000656951.1, AYS34_RS02150, AYS34_RS08085, AYS34_RS07835, WP_001874782.1, AYS34_RS00520, AYS34_RS02080, AYS34_RS06430, WP_000491896.1, AYS34_RS03955, AYS34_RS01470, WP_000688431.1, AYS34_RS07540, AYS34_RS03225, AYS34_RS04640, WP_000357123.1, WP_001896835.1, AYS34_RS03240, WP_000226165.1, WP_001122223.1, AYS34_RS02970

Subsystem: Glycerophospholipid metabolism